One subsystem of AGORA2 Escherichia coli KTE237, a genome-scale metabolic model of Escherichia coli KTE237, version 2.01: 19 reactions and 13 genes.

reaction | equation | compartment | EC | gene rule | PMID
8-amino-7-oxononanoate synthase | L-alanine + H+ + Pimeloyl-CoA ⇌ 8-Amino-7-oxononanoate + CO2 + CoA | cytosol | 2.3.1.47 | - | -
adenosylmethionine-8-amino-7-oxononanoate transaminase | 8-Amino-7-oxononanoate + S-Adenosyl-L-methionine ⇌ S-Adenosyl-4-methylthio-2-oxobutanoate + 7,8-Diaminononanoate | cytosol | 2.6.1.62 | 1181781.3.1144.peg | -
dethiobiotin synthase | ATP + CO2 + 7,8-Diaminononanoate → ADP + Dethiobiotin + 3 H+ + phosphate | cytosol | 6.3.3.3 | 1181781.3.1148.peg or 1181781.3.2076.peg | -
Biotin synthase | S-Adenosyl-L-methionine + Dethiobiotin + Sulfur → Biotin + 5-Deoxyadenosine + H+ + L-methionine | cytosol | 2.8.1.6 | 1181781.3.1145.peg | -
Biotin-amide amidohydrolase | Biotin amide + H2O ⇌ Biotin + Ammonium | cytosol | - | A199_RS01645 or WP_001550389.1 | -
Biotin sulfoxide reductase | d-biotin d-sulfoxide + H+ + NADH → Biotin + H2O + NAD+ | cytosol | 1.-.-.- | A199_RS04125 or WP_001551816.1 | -
Biotin sulfoxide reductase | d-biotin d-sulfoxide + H+ + NADPH → Biotin + H2O + NADP+ | cytosol | 1.-.-.- | WP_001551816.1 or A199_RS04125 | -
biotin-carboxyl-carrier-protein:carbon-dioxide ligase (ADP-forming) | Holocarboxylase (biotin covalent bound to Lys residue of apoC) + ATP + Bicarbonate → ADP + Carboxybiotin-carboxyl-carrier protein + H+ + phosphate | cytosol | - | (A199_RS05570 and A199_RS01520 and A199_RS05575 and unknown gene) or WP_001550762.1 | -
Biotinidase (Biotin) | Biocytin + H2O → Biotin + L-lysine | cytosol | 3.5.1.12 | A199_RS01645 or WP_001550389.1 | -
Malonyl-CoA methyltransferase BioC | S-Adenosyl-L-methionine + Malonyl-CoA → S-Adenosyl-L-homocysteine + Malonyl-CoA methyl ester | cytosol | 2.1.1.197 | - | -
Malonyl-CoA condensation catalyzed by FabH | H+ + Malonyl-[acyl-carrier protein] + Malonyl-CoA methyl ester → 3-ketoglutaryl-ACP methyl ester + CO2 + CoA | cytosol | - | - | -
3-ketoacyl-ACP-reductase (FabG) | 3-ketoglutaryl-ACP methyl ester + H+ + NADPH → 3-hydroxyglutaryl-ACP methyl ester + NADP+ | cytosol | - | - | -
3-hydroxyacyl-ACP-dehydratase (FabZ) | 3-hydroxyglutaryl-ACP methyl ester → Enoylglutaryl-ACP methyl ester + H2O | cytosol | - | - | -
Enoyl-ACP-reductase (FabI) | Enoylglutaryl-ACP methyl ester + H+ + NADPH → Glutaryl-ACP methyl ester + NADP+ | cytosol | - | - | -
Glutaryl-ACP condensation catalyzed by FabB or FabF | Glutaryl-ACP methyl ester + H+ + Malonyl-[acyl-carrier protein] → 3-ketopimeloyl-ACP methyl ester + acyl carrier protein + CO2 | cytosol | - | - | -
3-ketoacyl-ACP-reductase (FabG) | 3-ketopimeloyl-ACP methyl ester + H+ + NADPH → 3-hydroxypimeloyl-ACP methyl ester + NADP+ | cytosol | - | - | -
3-hydroxyacyl-ACP-dehydratase (FabZ) | 3-hydroxypimeloyl-ACP methyl ester → Enoylpimeloyl-ACP methyl ester + H2O | cytosol | - | - | -
Enoyl-ACP-reductase (FabI) | Enoylpimeloyl-ACP methyl ester + H+ + NADPH → NADP+ + Pimeloyl-ACP methyl ester | cytosol | - | - | -
Cleavage of ester from pimeloyl-ACP methyl ester (BioH) | H2O + Pimeloyl-ACP methyl ester → H+ + methanol + Pimeloyl-ACP | cytosol | 3.1.1.85 | 1181781.3.4219_4.peg | -

Genes: 1181781.3.1144.peg, A199_RS01645, WP_001550389.1, A199_RS04125, WP_001551816.1, A199_RS05570, A199_RS01520, A199_RS05575, WP_001550762.1, 1181781.3.1145.peg, 1181781.3.1148.peg, 1181781.3.2076.peg, 1181781.3.4219_4.peg

Subsystem: Biotin metabolism